Steroid metabolism in Mycobacterium avium subsp paratuberculosis JQ5
Subsystem of AGORA2 Mycobacterium avium subsp paratuberculosis JQ5, a genome-scale metabolic model of Mycobacterium avium subsp paratuberculosis JQ5, version 2.01. It holds 4 reactions and 11 genes.
Reactions are grouped by the subsystem they have in other AGORA2 strains.

- Acetyl-CoA + cortisol <-> Coenzyme A + Hydrocortisone acetate in the cytoplasm. Acetyl-CoA:cortisol O-acetyltransferase, encoded by WP_003872498.1.
- 25(S)-trihydroxycoprostanoyl-CoA + Nicotinamide adenine dinucleotide <-> 3a,7a-Dihydroxy-5b-24-oxocholestanoyl-CoA + proton + Nicotinamide adenine dinucleotide - reduced in the cytoplasm. 3alpha,7alpha,24-trihydroxy-5beta-cholestanoyl-CoA oxidoreductase (NAD), encoded by WP_003872933.1 or GYW_RS0108480 or WP_016706320.1 or WP_003875437.1 or GYW_RS0104345 or GYW_RS0123575.
- Water + cholesterol ester <-> R total 2 position + cholesterol + proton in the cytoplasm. cholesterol ester acylhydrolase, encoded by WP_003874183.1 or GYW_RS0110780.
- cholesterol + O2 <-> 4-Cholesten-3-one + Hydrogen peroxide in the cytoplasm. Cholesterol:oxygen oxidoreductase, encoded by GYW_RS0111880 or WP_003874392.1.